AGORA2 Bacteroides fragilis 3 1 12: Exchange/demand reaction
Organism: Bacteroides fragilis 3 1 12
489 reactions and 108 genes.

- ATP + Water -> ADP + proton + hydrogenphosphate in the cytosol. Demand for ATP, Cytosolic, no gene assigned. MetaNetX MNXR892.
- -> DNA replication in the cytosol. DNA replication, encoded by 457424.5.peg.101 or 457424.5.peg.1080 or 457424.5.peg.1127 or 457424.5.peg.1395 or 457424.5.peg.1400 or 457424.5.peg.1405 or 457424.5.peg.1491 or 457424.5.peg.2025 or 457424.5.peg.2250 or 457424.5.peg.226 or 457424.5.peg.2358 or 457424.5.peg.2555 or (457424.5.peg.2651 and 457424.5.peg.3703) or (457424.5.peg.2998 and 457424.5.peg.4021) or 457424.5.peg.3278 or 457424.5.peg.3606 or 457424.5.peg.4136 or 457424.5.peg.4178 or 457424.5.peg.4588 or 457424.5.peg.4658 or (457424.5.peg.4675 and 457424.5.peg.4783) or 457424.5.peg.54 or 457424.5.peg.705 or 457424.5.peg.913.
- -> Protein biosynthesis in the cytosol. Protein biosynthesis, encoded by 457424.5.peg.1270 and 457424.5.peg.1329 and 457424.5.peg.1378 and 457424.5.peg.1422 and 457424.5.peg.1423 and 457424.5.peg.1429 and 457424.5.peg.1525 and 457424.5.peg.1695 and 457424.5.peg.1902 and 457424.5.peg.1903 and 457424.5.peg.1904 and 457424.5.peg.1942 and 457424.5.peg.2198 and 457424.5.peg.2416 and 457424.5.peg.2486 and 457424.5.peg.2650 and 457424.5.peg.2778 and 457424.5.peg.2857 and 457424.5.peg.3312 and 457424.5.peg.3348 and 457424.5.peg.3472 and 457424.5.peg.349 and 457424.5.peg.351 and 457424.5.peg.352 and 457424.5.peg.3589 and 457424.5.peg.3619 and 457424.5.peg.3620 and 457424.5.peg.3621 and 457424.5.peg.3659 and 457424.5.peg.3954 and 457424.5.peg.3995 and 457424.5.peg.4019 and 457424.5.peg.4182 and 457424.5.peg.4187 and 457424.5.peg.4194 and 457424.5.peg.4195 and 457424.5.peg.4196 and 457424.5.peg.4205 and 457424.5.peg.4206 and 457424.5.peg.4208 and 457424.5.peg.4209 and 457424.5.peg.4210 and 457424.5.peg.4211 and 457424.5.peg.4212 and 457424.5.peg.4213 and 457424.5.peg.4214 and 457424.5.peg.4215 and 457424.5.peg.4216 and 457424.5.peg.4217 and 457424.5.peg.4218 and 457424.5.peg.4219 and 457424.5.peg.4220 and 457424.5.peg.4221 and 457424.5.peg.4222 and 457424.5.peg.4223 and 457424.5.peg.4224 and 457424.5.peg.4225 and 457424.5.peg.4226 and 457424.5.peg.4227 and 457424.5.peg.4228 and 457424.5.peg.4232 and 457424.5.peg.4233 and 457424.5.peg.4234 and 457424.5.peg.4235 and 457424.5.peg.4237 and 457424.5.peg.4263 and 457424.5.peg.4318 and 457424.5.peg.4337 and 457424.5.peg.4340 and 457424.5.peg.4341 and 457424.5.peg.4342 and 457424.5.peg.4544.
- -> RNA transcription in the cytosol. RNA transcription, encoded by 457424.5.peg.1399 and 457424.5.peg.2674 and 457424.5.peg.2759 and 457424.5.peg.2860 and 457424.5.peg.2899 and 457424.5.peg.3853 and 457424.5.peg.4197 and 457424.5.peg.4198 and 457424.5.peg.4236.
Boundary reactions, cytosol, leaves the system: 4-Hydroxy-benzyl alcohol; 5-deoxyribose; S-Adenosyl-4-methylthio-2-oxobutanoate; Adenosylcobalamin; Biotin; 5-Deoxyadenosine; KDO(2)-lipid IV(A) with laurate; Protoheme; [ThiS protein].
Boundary reactions, extracellular space, both ways: 1-hydroxy S-ibuprofen; 1-hydroxy S-ibuprofen-glucuronide; 1-OH-midazolam-glucuronide; 1-OH-midazolam; 2-hydroxy-atorvastatin-acid / ortho-hydroxy-atorvastatin acid; 2-hydroxy-atorvastatin-acyl-glucuronide; 2-hydroxy-atorvastatin-lactone / ortho-hydroxy-atorvastatin lactone; 2-hydroxy-atorvastatin-lactone-glucuronide; 2-hydroxy-S-ibuprofen; 2-hydroxy S-ibuprofen-glucuronide; 2-Oxobutanoate; 2-Hydroxycarbamazepine; 2-Hydroxy Carbamazepine Glucuronide; 2-Hydroxymetronidazole; 2-Hydroxymetronidazole Glucuronide; 3-hydroxy S-ibuprofen; 3-hydroxy S-ibuprofen-glucuronide; 3-methoxy-acetaminophen; 3-Hydroxycarbamazepine; 3-Hydroxy Carbamazepine Glucuronide; 3-Hydroxydesloratadine; 3-Hydroxydesloratadine Glucuronide; 3-Hydroxy N-Desethylamiodarone (3-Hydroxy_MDEA) (M8); 3-Hydroxy N-Desethylamiodarone Glucuronide (3-Hydroxy_MDEA_Glc) (M15); 3-Hydroxymorphinan; 3-Hydroxymorphinan O-Glucuronide; 4-Aminobutanoate; 4-Dehydroxytempol; 4-Dehydroxytempol 1-O-Glucuronide; 4-OH-midazolam-glucuronide; 4-Hydroxydiclofenac; 4-Hydroxydiclofenac Glucuronide; 4-Hydroxybenzyl Ketoprofen; 4-Hydroxybenzyl Ketoprofen Glucuronide; 4-Hydroxy Levamisole (M1); 4-Hydroxy Levamisole Glucuronide; 4-Hydroxymethamphetamine; 4-Hydroxymethamphetamine Glucuronide; 4-Hydroxypropanolol; 4-Hydroxypropranolol Glucuronide; 4-Hydroxytriazolam; 4-Hydroxy Triazolam Glucuronide; 4-Hydroxyvoriconazole; 4-Hydroxyvoriconazole Glucuronide; 4-OH-midazolam; 5-Hydroxy-Sulfapyridine; 5-Hydroxy-Sulfapyridine-O-Glucuronide; 5-hydroxy-fluvastatin; 5-hydroxy-fluvastatin-glucuronide; 6-beta-OH-gliclazide; 6-beta-OH-gliclazide-glucuronide; 6-hydroxy-fluvastatin; 6-hydroxy-fluvastatin-glucuronide; 7-Aminoclonazepam; 7-beta-OH-gliclazide; 7-beta-OH-gliclazide-glucuronide; 7-Dehydrochenodeoxycholate; 3alpha,12alpha-Dihydroxy-7-oxo-5beta-cholanate; 7-hydroxy-Efavirenz; 7-hydroxy-Efavirenz Glucuronide; 8,14-Dihydroxyefavirenz; 8,14-Dihydroxyefavirenz Glucuronide; 8-hydroxy-Efavirenz; 8-hydroxy-Efavirenz Glucuronide; chenodeoxycholate; lithocholate; N-Hydroxylated Phenacetin; N-Hydroxylated Phenacetin Glucuronide; R-6-Hydroxywarfarin; R-6-Hydroxywarfarin Glucuronate; R-7-Hydroxywarfarin; R-7-Hydroxy Warfarin Glucuronate; R-8-Hydroxywarfarin; R-8-Hydroxywarfarin Glucuronate; S-4-Hydroxywarfarin; S-4-Hydroxywarfarin Glucuronate; S-6-Hydroxywarfarin; S-6-Hydroxywarfarin Glucuronate; protein-linked serine or threonine residue (O-glycosylation site); T antigen (core 1); Tn antigen; Tyr-194 of apo-glycogenin protein (primer for glycogen synthesis); Acetate; Acetyl 4-Aminobenzoylglycine; Acetyl 4-Aminobenzoylglycine Glucuronide; N-acetyl-D-galactosamine; N-acetyl-D-glucosamine; acetaminophen/ paracetamol; Acetaminophen Glucuronide; Acetaminophen glucuronide; N-acetylneuraminate; Adenosine; Adenosylcobalamin; L-alanine; 4-Hydroxyalprazolam; 4-Hydroxyalprazolam Glucuronide; Alpha-Hydroxyalprazolam; Alpha-Hydroxyalprazolam Glucuronide; Desmethylalfentanil (AM14); Desmethylalfentanil Glucuronide (AM14 Glucuronide); AM1c (cyclosporine); AM1c-glucuronide (cyclosporine); N-(4-Hydroxyphenyl)Propanamide (AM5); N-(4-Hydroxyphenyl)Propanamide Glucuronide (AM5 Glucuronide); Desmethylnoralfentanil (AM6); Desmethylnoralfentanil Glucuronide (AM6 Glucuronide); Amiodarone; Carboxylamiodarone (M12); Carboxylamiodarone Glucuronide (M19); Amiodarone Glucuronide (M16); 4-Aminobenzoylglycine; 4-Aminobenzoylglycine Glucuronide; Oxidation Product Of M3 M6; Amantadine M6 Glucuronide; Amylopectin, 900 repeat units; amylose (n=300 repeat units, alpha-1,4-glc); 7-Amino Nitrozepam; L-arabinose; Arabinoxylan; Arabinotriose; Arsenobetaine; atorvastatin-acid; atorvastatin-acyl-glucuronide / G2; atorvastatin-ether-glucuronide -G1; atorvastatin-lactone; atorvastatin-lactone-ether-glucuronide / G3; (Bis-(P-Hydroxyphenyl)-Pyridyl-2-Methane; Bis-(P-Hydroxy-Phenyl)-Pyridyl-2-Methane Glucuronide; BILR 355; BILR M10; BILR M12; BILR M14; BILR M15; BILR M16; BILR M7; Brivudine; Bosentan; Bosentan Glucuronide; (E)-5-(2-Bromovinyl)Uracil; benzoate; Benzoic Acid Glucuronide; calcium(2+); S-carboxy ibuprofen; S-carboxy ibuprofen glucuronide; Cob(I)alamin; Cob(II)alamin; Carbamazepine; Carbamazepine Glucuronide; Cadmium; CD6168.
Boundary reactions, extracellular space, both ways: CD6168 Glucuronide; Chloramphenicol; Chloramphenicol 3-Glucuronide; Cholate; Citrate; Chloride; Celecoxib; Carboxycelecoxib; Carboxycelecoxib Glucuronide; Celecoxib Glucuronide; Clopidogrel Carboxylic Acid; Clopidogrel Acyl-Beta-D-Glucuronide; Carbon dioxide; Co2+; Core 2; Core 3; Core 4; Core 5; Core 6; Core 7; Core 8; chromate; cerivastatin-M1; cerivastatin-M23; crotonobetaine; Cu2+; cerivastatin-M1-glucuronide; cerivastatin-M23-glucuronide; Cytidine; Clonazepam; Deaminated Amiodarone (M5); Deaminated Amiodarone Glucuronide (M14); 2-deoxyadenosine; Diclofenac; Diclofenac Acyl Glucuronide; deoxycholic acid; Deoxycytidine; Di-N-Desethylamiodarone (DDEA); Di-N-Desethylamiodarone Glucuronide Conjugate (DDEA_Glc); Desmethylastemizole; Desmethylastemozole Glucuronide; Dextrin; Gemcitabine; 2,2-Difluorodeoxyuridine; Deoxyguanosine; Digoxin; Digoxin 16-Glucuronide; Deoxyinosine; Deleobuvir; Deleobuvir Glucuronide; Dimethylamine; 5-O-Desmethyl Donepezil; 6-O-Desmethyldonepezil; Donepezil Metabolite M11; Donepezil Metabolite M12; Donepezil Metabolite M13; Donepezil Metabolite M14; Donepezil Metabolite M9; Etravarine Dihydroxylated (M4, M5, M6); Etravarine Dihydroxylated Glucuronide; Dihydroxyvoriconazole; Dihydroxyvoriconazole Glucuronide; disialyl-T antigen; Deoxyuridine; Dextrorphan; Dextrorphan O-Glucuronide; Efavirenz; Efavirenz Glucuronide; Eltrombopag; Eltrombopag Glucuronide (M2); Eltrombopag M3 (Glucuronide Conjugate); Eltrombopag M4 (Glucuronide Conjugate); Estradiol c; 17beta-estradiol 3-glucosiduronic acid; Estriol c; 16-Glucuronide-estriol; Estrone cytosol; estrone 3-glucosiduronic acid; Ezetimibe; Ezetimibe Glucuronide; F1alpha; Fe2+; Fe3+; Formate; D-Fructose; Fumarate; fluvastatin; fluvstatin-glucuronide; des-isopropyl-dihydro-fluvastatin-tetranor; des-isopropyl-dihydro-fluvastatin-tetranor-glucuronide; D-Galactose; D-Galacturonate; D-Glucosamine; gamma-butyrobetaine; glucuronide-conjugate of 3-methoxy-acetaminophen; D-glucose; D-glucuronate; Galantamine; Galantamine Glucuronide; L-glutamate; glycine betaine; glycogen, structure 2 (glycogenin-1,6-{7[1,4-Glc], 4[1,4-Glc]}); glycogen, structure 4 (glycogenin-1,6-{2[1,4-Glc], [1,4-Glc]}); glycogen, structure 5 (glycogenin-2[1,4-Glc]); Gemfibrozil; Gemfibrozil 1-O-Beta-Glucuronide; Gemfibrozil M1 (4-Ring Hydroxylated Metabolite); Gemfibrozil M2 (Benzyl Alcohol Metabolite); Gemfibrozil M3 (Benzoic Acid Metabolite); M3 Glucuronide; M2 Glucuronide; M1 Glucuronide; GlcNAc-alpha-1,4-Core 1; GlcNAc-alpha-1,4-Core 2; Guanosine; glucuronide-thiomethyl-acetaminophen conjugate; proton; Hydrogen; Water; Hydrogen sulfide; Hg2+; Hesperetin; Hesperetin 3,7-Diglucuronide; Hesperetin 3-O-Glucuronide (Aglycone Of Hesperidin); Hesperetin 3-O-Sulfate; Hesperetin 3-O-Glucuronide 7-Sulfate; Hesperetin 7-O-Glucuronide (Aglycone Of Hesperidin); Hesperetin 7-O-Sulfate; Hesperetin 7-O-Glucuronide 3-Sulfate; ibuprofen-S; ibuprofen acyl glucuronide; Indomethacin; Indomethacin Glucuronide; Indole; Inosine; Indinavir; Indanyl Glucuronide M1; Isobutyrate, 2-Methylpropanoate; Isocaproate; Isosorbide 5-Mononitrate; Isosorbide 5-Mononitrate 2-Beta-D-Glucuronide; Isovalerate, 3-Methylbutanoate; potassium; Kestose (2 fru, 1 glc inulin-type fructo-oligosaccharide); Kestopentaose (4 fru, 1 glc inulin-type fructo-oligosaccharide); Kestotetraose (3 fru, 1 glc inulin-type fructo-oligosaccharide); Ketoprofen (2-(3-Benzoylphenyl)Propionic Acid); Ketoprofen Glucuronide; D-lactate; L-lactate.
Boundary reactions, extracellular space, both ways: Lactulose; Lactose; L-leucine; Losartan-E3174/ losartan-M6; Losartan; Losartan-N1-glucuronide; Losartan-M4 (glucuronide derivative); Losartan-N2-glucuronide / Losartan-M7; L-lysine; Maltose; maltotriose; D-Mannose; mannotriose (beta-1,4); Midazolam; Midazolam Glucuronide; Midazolam-Glucuronide; Melibiose; L-methionine; magnesium; Misonidazole; Misonidazole Glucuronide; Mn2+; Menaquinone 7; Menaquinone 8; Morphine; Morphine 3-Glucuronide; Morphine 6-Glucuronide; Metronidazole; Metronidazole Beta-D-Glucuronide; Sodium; Nicotinate; Nitrosochloramphenicol; Ammonium; Nitrite; Nisoldipine (M5); Nisoldipine (M5) Glucuronide; Norverapamil; Norverapamil Glucuronide; Nitrazepam, Benzalin, Neozepam; O2; O-Desmethylepigalantamine; O-Desmethylepigalantamine Glucuronide; O-Desmethylgalantamine; O-Desmethylgalantamine Glucuronide; Etravarine Monohydroxylated (M1, M2, M3); Etravarine Monohydroxylated Glucuronide (M7); P-Hydroxyphenobarbital; Phenobarbital O-Glucuronide; phenylacetate; Lead; p-Cresol; L-phenylalanine; p-hydroxyphenylpropionic acid; 3-(3-Hydroxyphenyl)Propionate Glucuronide; Phenacetin Glucuronide; hydrogenphosphate; Pimelate; Propionate; Diphosphate; L-proline; Probenecid; Probenecid Acyl Beta-D-Glucuronide; Prontosil; Prontosil Glucuronide; Propranolol; Propranolol Glucuronide; Paroxetine Mi; Paroxetine Mii; Paroxetine Mii Glucuronide; Paroxetine Mi Glucuronide; Putrescine; pitavastatin; pitavastatin-glucuronide; pravastatin; pravastatin glucuronide; Pyridoxamine; Pyridoxal; Pyridoxine; R406; Lactam N-Glucuronide Of R406; R529; Glucuronide R529; R788 (Fostamatinib); Raffinose; Regorafenib; regorafenib-N-ß-glucuronide; Repaglinide; Repaglinide Acyl-Beta-D-Glucuronide; SKF 104557 (N-Despropyl Ropinirole); SKF 104557 Carbamyl Glucuronide; SKF 96990; SKF 96990 Glucuronide; Hydroxy Ropinirole; SKF 89124 Glucuronide; rosuvastatin; rosuvastatin-glucuronide; sialyl-T antigen; sialyl-Tn antigen; Sb-611855 (Intermediate Of M3); Sb_Y (Intermediate Of M4); SCH 488128; SCH 57871; SCH 57871 Glucuronide; Nw 1689 (N-Dealkylated Safinamide); Nw 1689 Acyl Glucuronide; Sulfathiazole; Sulfathiazole Glucuronide; simvastatin-acyl-glucuronide; 2-Sulfamoylacetylphenol; 2-Sulfamoylacetylphenol Glucuronide; simvastatin dihydroxy acid form; SN-38; SN38 glucuronide; sulfate; Spermidine; Sulfinpyrazone; Sulfinpyrazone Glucuronide; Sulfinpyrazone Sulfone; Sulfinpyrazone Sulfone Glucuronide; Sorivudine; Sitagliptin; Sitagliptin M3 (Ether Glucuronide Conjugate Of A Hydroxylated Derivative); Sitagliptin M4 (N-Carbomyl Glucuronide Conjugate); starch, structure 1 (1,6-{7[1,4-Glc], 4[1,4-Glc]}); starch, structure 2 (1,6-{2[1,4-Glc], [1,4-Glc]}); Stachyose; Succinate; Sucrose; N-(2-Methyl-3-Chlorophenyl)-Anthranilic Acid; Troglitazone; Troglitazone Glucuronide; thiomethyl-sulphoxide-conjugate-acetaminophen; Thymidine; Tolfenamic Acid; Tolfenamic Acid 1A; Tolfenamic Acid 1B; Tolfenamic Acid 1X; Tolfenamic Acid 2; Tolfenamic Acid 2A; Tolfenamic Acid 3; Tolfenamic Acid 4; N-(2-Hydroxymethyl-3-Chlorophenyl)-Anthranilic Acid; N-(2-Hydroxymethyl-3-Chloro-4-Hydroxyphenyl)-Anthranilic Acid; N-(2-Formyl-3-Chlorophenyl) Anthranilic Acid; N-(2-Methyl-3- Chloro-4-Hydroxyphenyl)-Anthranilic Acid; Tolfenamic Acid M4A; N-(2-Methyl-3-Chloro-5-Hydroxyphenyl)-Anthranilic Acid; Tolfenamic Acid M5A; Tolfenamic Acid M5B; N-(2-Carboxy-3-Chlorophenyl)-Anthranilic Acid.
Boundary reactions, extracellular space, both ways: N-(2-Methyl-3-Chloro-4-Metoxyphenyl)-Anthranilic Acid; Telmisartan; Telmisartan Glucuronide; thiomethyl-conjugate-acetaminophen; Tolcapone; Tolcapone N-Acetyl Amino Metabolite; Tolcapone N-Acetyl Amino Glucuronide; Tolcapone Amine Derivative; Tolcapone Amine Glucuronide; Tolcapone 3-Beta-D-Glucuronide; Tempol 1-O-Glucuronide And 4-O-Glucoside; Tempol 4-O-Glucoside; Tempol 4-O-Glucuronide; Tempol Hydroxylamine; L-tryptophan; thiomethyl-sulphoxide-acetaminophen-glucuronide; uracil; Uridine; L-valine; Xanthine; aldehydo-D-xylose; Xylooligosaccharide, xylotetraose; Zinc.
Boundary reactions, cytosol, both ways: Produced biomass; Sulfur; Thiocarboxy-[ThiS protein].

Genes: 457424.5.peg.101, 457424.5.peg.1080, 457424.5.peg.1127, 457424.5.peg.1395, 457424.5.peg.1400, 457424.5.peg.1405, 457424.5.peg.1491, 457424.5.peg.2025, 457424.5.peg.2250, 457424.5.peg.226, 457424.5.peg.2358, 457424.5.peg.2555, 457424.5.peg.2651, 457424.5.peg.3703, 457424.5.peg.2998, 457424.5.peg.4021, 457424.5.peg.3278, 457424.5.peg.3606, 457424.5.peg.4136, 457424.5.peg.4178, 457424.5.peg.4588, 457424.5.peg.4658, 457424.5.peg.4675, 457424.5.peg.4783, 457424.5.peg.54, 457424.5.peg.705, 457424.5.peg.913, 457424.5.peg.1270, 457424.5.peg.1329, 457424.5.peg.1378, 457424.5.peg.1422, 457424.5.peg.1423, 457424.5.peg.1429, 457424.5.peg.1525, 457424.5.peg.1695, 457424.5.peg.1902, 457424.5.peg.1903, 457424.5.peg.1904, 457424.5.peg.1942, 457424.5.peg.2198, 457424.5.peg.2416, 457424.5.peg.2486, 457424.5.peg.2650, 457424.5.peg.2778, 457424.5.peg.2857, 457424.5.peg.3312, 457424.5.peg.3348, 457424.5.peg.3472, 457424.5.peg.349, 457424.5.peg.351, 457424.5.peg.352, 457424.5.peg.3589, 457424.5.peg.3619, 457424.5.peg.3620, 457424.5.peg.3621, 457424.5.peg.3659, 457424.5.peg.3954, 457424.5.peg.3995, 457424.5.peg.4019, 457424.5.peg.4182, 457424.5.peg.4187, 457424.5.peg.4194, 457424.5.peg.4195, 457424.5.peg.4196, 457424.5.peg.4205, 457424.5.peg.4206, 457424.5.peg.4208, 457424.5.peg.4209, 457424.5.peg.4210, 457424.5.peg.4211, 457424.5.peg.4212, 457424.5.peg.4213, 457424.5.peg.4214, 457424.5.peg.4215, 457424.5.peg.4216, 457424.5.peg.4217, 457424.5.peg.4218, 457424.5.peg.4219, 457424.5.peg.4220, 457424.5.peg.4221, 457424.5.peg.4222, 457424.5.peg.4223, 457424.5.peg.4224, 457424.5.peg.4225, 457424.5.peg.4226, 457424.5.peg.4227, 457424.5.peg.4228, 457424.5.peg.4232, 457424.5.peg.4233, 457424.5.peg.4234, 457424.5.peg.4235, 457424.5.peg.4237, 457424.5.peg.4263, 457424.5.peg.4318, 457424.5.peg.4337, 457424.5.peg.4340, 457424.5.peg.4341, 457424.5.peg.4342, 457424.5.peg.4544, 457424.5.peg.1399, 457424.5.peg.2674, 457424.5.peg.2759, 457424.5.peg.2860, 457424.5.peg.2899, 457424.5.peg.3853, 457424.5.peg.4197, 457424.5.peg.4198, 457424.5.peg.4236